One subsystem of Clostridium difficile 630 (csbl/Jenior_CdifficileGENRE_2021), a genome-scale metabolic model of Clostridioides difficile 630: 3 reactions and 3 genes.
The model file names no subsystems; reactions are grouped by the subsystem or pathway that their identifiers have in BiGG, VMH, KEGG or MetaCyc, so a group may be only a fragment of its pathway.

1. Sedoheptulose 1,7-bisphosphate D-glyceraldehyde-3-phosphate-lyase, EC 4.1.2.-, 4.1.2.13
   Sedoheptulose 1,7-bisphosphate <-> Glycerone-phosphate + D-Erythrose4-phosphate  (cytosol)
   Genes: 272563_._8_._peg_._423

2. D-Fructose 6-phosphate:D-glyceraldehyde-3-phosphate glycolaldehyde transferase, EC 2.2.1.1
   D-fructose-6-phosphate + Glyceraldehyde3-phosphate <-> D-Xylulose5-phosphate + D-Erythrose4-phosphate  (cytosol)

3. Sedoheptulose 1,7-bisphosphate 1-phosphohydrolase, EC 3.1.3.11, 3.1.3.37
   H2O + Sedoheptulose 1,7-bisphosphate -> Phosphate + Sedoheptulose7-phosphate  (cytosol)
   Genes: 272563_._8_._peg_._2306 or 272563_._8_._peg_._774

Genes: 272563_._8_._peg_._423, 272563_._8_._peg_._2306, 272563_._8_._peg_._774

Subsystem: Carbon fixation in photosynthetic organisms